521006.8 (emmamglass/PATHGENN): Nitrogen metabolism
Organism: Neisseria gonorrhoeae NCCP11945
8 reactions and 11 genes.
The model file names no subsystems; reactions are grouped by the subsystem or pathway that their identifiers have in BiGG, VMH, KEGG or MetaCyc, so a group may be only a fragment of its pathway.
Identifiers like ngo:NGO0053 are KEGG genes, often of other species, which seem to stand in for this genome's matching genes.

reaction | equation | compartment | EC | gene rule | PMID
rxn01016_c: ATP:carbamate phosphotransferase | Carbamate + ATP ⇌ ADP + Carbamoylphosphate | cytosol | 2.7.2.2 | ngo:NGO0053 or ngk:NGK_0062 or ngk:NGK_0061 or haxi:HAALTHF_04080n | -
rxn06874_c: reduced ferredoxin:dinitrogen oxidoreductase (ATP-hydrolysing) | N2 + 16 H2O + 16 ATP + 8 Reducedferredoxin ⇌ 16 ADP + 16 Phosphate + 2 NH3 + 6 H+ + 8 Oxidizedferredoxin + H2 | cytosol | 1.18.6.1 | mmq:MmarC5_1528 | -
rxn14250_c: ethylnitronate:oxygen 2-oxidoreductase (nitrite-forming) | Ethylnitronate + FMNH2 + O2 + H+ ⇌ H2O + FMN + Acetaldehyde + Nitrite | cytosol | 1.13.12.16 | ngo:NGO1024 | -
rxn35316_c: Nitrite Reductase (No-Forming) | Nitrite + H+ + Cytochrome c2+ ⇌ NO + H2O + Cytochrome c3+ | cytosol | 1.7.2.1 | nwe:SAMEA3174300_1210 or ngk:NGK_1490 | -
rxn03978_c: ammonia:ferricytochrome-c oxidoreductase | 2 H2O + NH3 + 6 Cytochrome c3+ ⇌ 7 H+ + Nitrite + 6 Cytochrome c2+ | cytosol | 1.7.2.2 | aap:NT05HA_0041 | -
rxn05890_c: Nitric-Oxide:Oxidized Azurin Oxidoreductase | Oxidized azurin + H2O + NO ⇌ Reduced azurin + H+ + Nitrite | cytosol | 1.7.2.1 | nwe:SAMEA3174300_1210 or ngk:NGK_1490 | -
rxn14028_c: ammonium-hydroxide:NADP+ oxidoreductase | 3 NADH + 4 H+ + Nitrite → NH4OH + H2O + 3 NAD | cytosol | 1.7.1.4 | aprs:BI364_15200 | -
rxn00388_c: Nitrile aminohydrolase | R-CN + 2 H2O ⇌ NH3 + Carboxylic acid | cytosol | 3.5.5.1, 3.5.5.2, 3.5.5.5 | pse:NH8B_1273 | -